One subsystem of AGORA2 Campylobacter curvus 525 92, a genome-scale metabolic model of Campylobacter curvus 525 92, version 2.01: 3 reactions and 3 genes.

- ATP + D-glycerate → 3-Phospho-D-glycerate + ADP + H+ in the cytosol. ATP:(R)-Glycerate 3-Phosphotransferase Ec:2.7.1.31, encoded by 360105.10.peg.1816.
- Isocitrate + NADP+ ⇌ oxalatosuccinate(3-) + H+ + NADPH in the cytosol. Isocitrate:NADP+ Oxidoreductase (Decarboxylating) Ec:1.1.1.42, encoded by 360105.10.peg.1042 or 360105.10.peg.1041.
- oxalatosuccinate(3-) + H+ → 2-Oxoglutarate + CO2 in the cytosol. Oxalosuccinate:NADP+ Oxidoreductase (Decarboxylating) Ec:1.1.1.42, encoded by 360105.10.peg.1042 or 360105.10.peg.1041.

Subsystem: Unassigned